NAD Metabolism in an organism or community that the file does not name
Subsystem of A_shahii (behzadk/ParaGEM), a genome-scale metabolic model of an organism or community that the file does not name. It holds 6 reactions and 5 genes.
The model file names no subsystems; reactions are grouped by the subsystem or pathway that their identifiers have in BiGG, VMH, KEGG or MetaCyc, so a group may be only a fragment of its pathway.

1. Nicotinate-mononucleotide adenylyltransferase, EC 6.3.5.1
   ATP + Deamino-NAD+ + L-Glutamine + H2O -> AMP + L-Glutamate + H+ + NAD+ + Diphosphate  (cytosol)
   Genes: CBK63817_1 or CBK65143_1

2. Nicotinamide ribonucleotide phosphohydrolase, EC 3.1.3.5
   H2O + NMN -> Phosphate + N Ribosylnicotinamide C11H15N2O5  (cytosol)
   Genes: CBK64127_1 or CBK64516_1

3. Purine nucleoside phosphorylase, EC 2.4.2.1
   Phosphate + N Ribosylnicotinamide C11H15N2O5 <-> H+ + Nicotinamide + Alpha-D-Ribose 1-phosphate  (cytosol)
   Genes: CBK64418_1

4. Nucleotide phosphatase, EC 2.4.2.1
   H+ + Nicotinate + Alpha-D-Ribose 1-phosphate -> Phosphate + Nicotinate D-ribonucleoside  (cytosol)
   Genes: CBK64418_1

5. Nicotinate D-ribonucleotide synthase (ATP), EC 2.7.1.173
   ATP + Nicotinate D-ribonucleoside -> ADP + H+ + Nicotinate D-ribonucleotide  (cytosol)
   Genes: CBK64516_1

6. 5'-nucleotidase, EC 3.1.3.5
   H2O + Nicotinate D-ribonucleotide -> Phosphate + Nicotinate D-ribonucleoside  (cytosol)
   Genes: CBK64127_1